Fatty Acid Oxidation (Palmitate) (SMP0549091)

Organism: Escherichia coli str. K-12 substr. MG1655
Category: Metabolite Pathway / Metabolic
Propagated by homology from SMP0001039

Description
Fatty acid oxidation is also known as beta-oxidation. Fatty acids are an important energy source because they are anhydrous and can be reduced. Fatty acids are good sources of energy as they yield more energy than carbohydrates. The fatty acid oxidation pathway degrades fatty acids into acetyl-CoA under anaerobic and aerobic conditions. Enzymes of this pathway can process short and long chain fatty acids. The first step in the pathway is the conversion of acyl-CoA to enoyl-CoA. The pathway continues in a cycle, each turn removing two carbon atoms from the input acyl-CoA to produce acetyl-CoA. Each turn also produces NADH.

References
PMID 9748275, PMID 9097039, PMID 9278503, PMID 16738553, PMID 9205837, PMID 2191949, PMID 2204034, PMID 1699931, PMID 19165319